HOP92 (SysBioChalmers/EnzymeConstrained_humanModels): Metabolism of other amino acids
Organism: Homo sapiens
8 reactions and 7 genes.

reaction | equation | compartment | EC | gene rule | PMID
HMR_7128 | ATP + H+ + selenate => adenylylselenate + PPi | cytosol | 2.7.7.4 | PAPSS1 or PAPSS2 | -
HMR_7129 | adenylylselenate + ATP => 3-phosphoadenylylselenate + ADP + H+ | cytosol | 2.7.1.25 | PAPSS1 or PAPSS2 | -
HMR_7130 | 3-phosphoadenylylselenate + NADPH => H+ + NADP+ + PAP + selenite | cytosol | - | - | -
HMR_7131 | 4 H+ + 3 NADPH + selenite <=> 3 H2O + 3 NADP+ + selenide | cytosol | 1.8.1.9 | TXNRD2 or TXNRD3 or TXNRD1 | -
HMR_7133 | alanine + H+ + pyridoxal-phosphate + selenide <=> pyridoxine-phosphate + selenocysteine | cytosol | 4.4.1.16 | SCLY | -
HMR_7140 | H+ + SAH + se-methyl-L-selenocysteine <=> SAM + selenocysteine | cytosol | 2.1.1.9 | - | -
HMR_7137 | H2O + selenomethionine <=> 2-oxobutyrate + H+ + methaneselenol + NH3 | cytosol | 4.4.1.1 | CTH | -
HMR_7141 | H2O + se-methyl-L-selenocysteine => H+ + methaneselenol + NH3 + pyruvate | cytosol | 4.4.1.16 | SCLY | -